Lactobacillus_kullabergensis_Biut2GF (mSoraya/microbial_interactions): Glycerophospholipid metabolism
Organism: Lactobacillus kullabergensis
48 reactions and 7 genes.
The model file names no subsystems; reactions are grouped by the subsystem or pathway that their identifiers have in BiGG, VMH, KEGG or MetaCyc, so a group may be only a fragment of its pathway.

reaction | equation | compartment | EC | gene rule | PMID
2-acyl-glycerophospho-ethanolamine acyltransferase (n-C14:1) | 2-Acyl-sn-glycero-3-phosphoethanolamine (n-C14:1) + ATP + Tetradecenoate (n-C14:1) => AMP + Phosphatidylethanolamine (ditetradec-7-enoyl, n-C14:1) + Diphosphate | cytosol | - | - | -
Lysophospholipase L2 (2-acylglycerophosphotidate, n-C16:1) | 2-hexadec-9-enoyl-sn-glycerol 3-phosphate + H2O => Glycerol 3-phosphate + 2 H+ + Hexadecenoate (n-C16:1) | cytosol | - | - | -
Glycerol-3-phosphate acyltransferase (C12:0) | Dodecanoyl-ACP (n-C12:0ACP) + Glycerol 3-phosphate => 1-dodecanoyl-sn-glycerol 3-phosphate + Acyl carrier protein | cytosol | 2.3.1.15 | WP_045928251.1 | -
1-tetradecanoyl-sn-glycerol 3-phosphate O-acyltransferase (n-C12:0) | 1-dodecanoyl-sn-glycerol 3-phosphate + Dodecanoyl-ACP (n-C12:0ACP) => Acyl carrier protein + 1,2-didodecanoyl-sn-glycerol 3-phosphate | cytosol | 2.3.1.51 | - | -
CDP-diacylglycerol synthetase (n-C12:0) | CTP + H+ + 1,2-didodecanoyl-sn-glycerol 3-phosphate => CDP-1,2-didodecanoylglycerol + Diphosphate | cytosol | 2.7.7.41 | WP_045928365.1 | -
Phosphatidylserine syntase (n-C12:0) | CDP-1,2-didodecanoylglycerol + L-Serine => CMP + H+ + Phosphatidylserine (didodecanoyl, n-C12:0) | cytosol | 2.7.8.8 | - | -
Phosphatidylserine decarboxylase (n-C12:0) | H+ + Phosphatidylserine (didodecanoyl, n-C12:0) => CO2 + Phosphatidylethanolamine (didodecanoyl, n-C12:0) | cytosol | 4.1.1.65 | - | -
Glycerol-3-phosphate acyltransferase (C14:0) | Glycerol 3-phosphate + Myristoyl-ACP (n-C14:0ACP) => 1-tetradecanoyl-sn-glycerol 3-phosphate + Acyl carrier protein | cytosol | 2.3.1.15 | WP_045928251.1 | -
1-tetradecanoyl-sn-glycerol 3-phosphate O-acyltransferase (n-C14:0) | 1-tetradecanoyl-sn-glycerol 3-phosphate + Myristoyl-ACP (n-C14:0ACP) => Acyl carrier protein + 1,2-ditetradecanoyl-sn-glycerol 3-phosphate | cytosol | 2.3.1.51 | - | -
CDP-diacylglycerol synthetase (n-C14:0) | CTP + H+ + 1,2-ditetradecanoyl-sn-glycerol 3-phosphate => CDP-1,2-ditetradecanoylglycerol + Diphosphate | cytosol | 2.7.7.41 | WP_045928365.1 | -
Phosphatidylserine syntase (n-C14:0) | CDP-1,2-ditetradecanoylglycerol + L-Serine => CMP + H+ + Phosphatidylserine (ditetradecanoyl, n-C14:0) | cytosol | - | - | -
Phosphatidylserine decarboxylase (n-C14:0) | H+ + Phosphatidylserine (ditetradecanoyl, n-C14:0) => CO2 + Phosphatidylethanolamine (ditetradecanoyl, n-C14:0) | cytosol | - | - | -
Glycerol-3-phosphate acyltransferase (C16:0) | Glycerol 3-phosphate + Palmitoyl-ACP (n-C16:0ACP) => 1-hexadecanoyl-sn-glycerol 3-phosphate + Acyl carrier protein | cytosol | 2.3.1.15 | WP_045928064.1 or WP_045928251.1 | -
1-hexadecanoyl-sn-glycerol 3-phosphate O-acyltransferase (n-C16:0) | 1-hexadecanoyl-sn-glycerol 3-phosphate + Palmitoyl-ACP (n-C16:0ACP) => Acyl carrier protein + 1,2-dihexadecanoyl-sn-glycerol 3-phosphate | cytosol | 2.3.1.51 | - | -
CDP-diacylglycerol synthetase (n-C16:0) | CTP + H+ + 1,2-dihexadecanoyl-sn-glycerol 3-phosphate => CDP-1,2-dihexadecanoylglycerol + Diphosphate | cytosol | 2.7.7.41 | WP_045928365.1 | -
Phosphatidylserine syntase (n-C16:0) | CDP-1,2-dihexadecanoylglycerol + L-Serine => CMP + H+ + Phosphatidylserine (dihexadecanoyl, n-C16:0) | cytosol | 2.7.8.8 | - | -
Phosphatidylserine decarboxylase (n-C16:0) | H+ + Phosphatidylserine (dihexadecanoyl, n-C16:0) => CO2 + Phosphatidylethanolamine (dihexadecanoyl, n-C16:0) | cytosol | 4.1.1.65 | - | -
Glycerol-3-phosphate acyltransferase (C16:1) | Glycerol 3-phosphate + Cis-hexadec-9-enoyl-[acyl-carrier protein] (n-C16:1) => 1-hexadec-9-enoyl-sn-glycerol 3-phosphate + Acyl carrier protein | cytosol | 2.3.1.15 | WP_045928064.1 or WP_045928251.1 | -
1-hexadec-7-enoyl-sn-glycerol 3-phosphate O-acyltransferase (n-C16:1) | 1-hexadec-9-enoyl-sn-glycerol 3-phosphate + Cis-hexadec-9-enoyl-[acyl-carrier protein] (n-C16:1) => Acyl carrier protein + 1,2-dihexadec-9-enoyl-sn-glycerol 3-phosphate | cytosol | 2.3.1.51 | - | -
Phosphatidate phosphatase (n-C16:1) | H2O + 1,2-dihexadec-9-enoyl-sn-glycerol 3-phosphate => 1,2-Diacyl-sn-glycerol (dihexadec-9-enoyl, n-C16:1) + Phosphate | cytosol | - | - | -
Diacylglycerol kinase (n-C16:1) | 1,2-Diacyl-sn-glycerol (dihexadec-9-enoyl, n-C16:1) + ATP => ADP + H+ + 1,2-dihexadec-9-enoyl-sn-glycerol 3-phosphate | cytosol | - | WP_045927724.1 | -
Glycerol-3-phosphate acyltransferase (C18:0) | Glycerol 3-phosphate + Octadecanoyl-ACP (n-C18:0ACP) => 1-octadecanoyl-sn-glycerol 3-phosphate + Acyl carrier protein | cytosol | 2.3.1.15 | WP_045928064.1 or WP_045928251.1 | -
1-octadecanoyl-sn-glycerol 3-phosphate O-acyltransferase (n-C18:0) | 1-octadecanoyl-sn-glycerol 3-phosphate + Octadecanoyl-ACP (n-C18:0ACP) => Acyl carrier protein + 1,2-dioctadecanoyl-sn-glycerol 3-phosphate | cytosol | 2.3.1.51 | - | -
CDP-diacylglycerol synthetase (n-C18:0) | CTP + H+ + 1,2-dioctadecanoyl-sn-glycerol 3-phosphate => CDP-1,2-dioctadecanoylglycerol + Diphosphate | cytosol | 2.7.7.41 | WP_045928365.1 | -
Phosphatidylserine syntase (n-C18:0) | CDP-1,2-dioctadecanoylglycerol + L-Serine => CMP + H+ + Phosphatidylserine (dioctadecanoyl, n-C18:0) | cytosol | 2.7.8.8 | - | -
Phosphatidylserine decarboxylase (n-C18:0) | H+ + Phosphatidylserine (dioctadecanoyl, n-C18:0) => CO2 + Phosphatidylethanolamine (dioctadecanoyl, n-C18:0) | cytosol | 4.1.1.65 | - | -
Glycerol-3-phosphate acyltransferase (C18:1) | Glycerol 3-phosphate + Cis-octadec-11-enoyl-[acyl-carrier protein] (n-C18:1) => 1-octadec-11-enoyl-sn-glycerol 3-phosphate + Acyl carrier protein | cytosol | 2.3.1.15 | WP_045928064.1 or WP_045928251.1 | -
1-octadec-7-enoyl-sn-glycerol 3-phosphate O-acyltransferase (n-C18:1) | 1-octadec-11-enoyl-sn-glycerol 3-phosphate + Cis-octadec-11-enoyl-[acyl-carrier protein] (n-C18:1) => Acyl carrier protein + 1,2-dioctadec-11-enoyl-sn-glycerol 3-phosphate | cytosol | 2.3.1.51 | - | -
CDP-diacylglycerol synthetase (n-C18:1) | CTP + H+ + 1,2-dioctadec-11-enoyl-sn-glycerol 3-phosphate => CDP-1,2-dioctadec-11-enoylglycerol + Diphosphate | cytosol | 2.7.7.41 | WP_045928365.1 | -
Phosphatidylserine syntase (n-C18:1) | CDP-1,2-dioctadec-11-enoylglycerol + L-Serine => CMP + H+ + Phosphatidylserine (dioctadec-11-enoyl, n-C18:1) | cytosol | 2.7.8.8 | - | -
Phosphatidylserine decarboxylase (n-C18:1) | H+ + Phosphatidylserine (dioctadec-11-enoyl, n-C18:1) => CO2 + Phosphatidylethanolamine (dioctadec-11-enoyl, n-C18:1) | cytosol | 4.1.1.65 | - | -
Glycerol-3-phosphate dehydrogenase (NAD) | Glycerol 3-phosphate + Nicotinamide adenine dinucleotide <=> Dihydroxyacetone phosphate + H+ + Nicotinamide adenine dinucleotide - reduced | cytosol | 1.1.1.94 | WP_045927797.1 | -
Glycerol 3 phosphate dehydrogenase  menaquinone 7 | Glycerol 3-phosphate + Menaquinone 7 => Dihydroxyacetone phosphate + Menaquinol 7 | cytosol | - | WP_045927921.1 | -
Lysophospholipase L2 (2-acylglycerophosphoethanolamine, n-C18:0) | 2-Acyl-sn-glycero-3-phosphoethanolamine (n-C18:0) + H2O => Sn-Glycero-3-phosphoethanolamine + H+ + Octadecanoate (n-C18:0) | cytosol | 3.1.1.5 | - | -
Glycerophosphodiester phosphodiesterase (Glycerophosphoethanolamine) | Sn-Glycero-3-phosphoethanolamine + H2O => Ethanolamine + Glycerol 3-phosphate + H+ | cytosol | 3.1.4.46 | WP_045928906.1 | -
Phospholipase A1 (phosphatidate, n-C16:1) (periplasm) | H2O + 1,2-dihexadec-9-enoyl-sn-glycerol 3-phosphate => 2-hexadec-9-enoyl-sn-glycerol 3-phosphate + Hexadecenoate (n-C16:1) | periplasm | - | - | -
Phospholipase A1 (phosphatidylethanolamine, n-C14:1) (periplasm) | H2O + Phosphatidylethanolamine (ditetradec-7-enoyl, n-C14:1) => 2-Acyl-sn-glycero-3-phosphoethanolamine (n-C14:1) + H+ + Tetradecenoate (n-C14:1) | periplasm | - | - | -
Phospholipase A1 (phosphatidylethanolamine, n-C18:0) (periplasm) | H2O + Phosphatidylethanolamine (dioctadecanoyl, n-C18:0) => 2-Acyl-sn-glycero-3-phosphoethanolamine (n-C18:0) + H+ + Octadecanoate (n-C18:0) | periplasm | 3.1.1.32 | - | -
Phospholipase A2 (phosphatidylethanolamine, n-C12:0) (periplasm) | H2O + Phosphatidylethanolamine (didodecanoyl, n-C12:0) => 1-Acyl-sn-glycero-3-phosphoethanolamine (n-C12:0) + Dodecanoate (n-C12:0) + H+ | periplasm | - | - | -
Lysophospholipase L1 (2-acylglycerophosphoethanolamine, n-C12:0) (periplasm) | 1-Acyl-sn-glycero-3-phosphoethanolamine (n-C12:0) + H2O => Dodecanoate (n-C12:0) + Sn-Glycero-3-phosphoethanolamine + H+ | periplasm | - | - | -
Phospholipase A2 (phosphatidylethanolamine, n-C14:0) (periplasm) | H2O + Phosphatidylethanolamine (ditetradecanoyl, n-C14:0) => 1-Acyl-sn-glycero-3-phosphoethanolamine (n-C14:0) + H+ + Tetradecanoate (n-C14:0) | periplasm | - | - | -
Lysophospholipase L1 (2-acylglycerophosphoethanolamine, n-C14:0) (periplasm) | 1-Acyl-sn-glycero-3-phosphoethanolamine (n-C14:0) + H2O => Sn-Glycero-3-phosphoethanolamine + H+ + Tetradecanoate (n-C14:0) | periplasm | - | - | -
Phospholipase A2 (phosphatidylethanolamine, n-C16:0) (periplasm) | H2O + Phosphatidylethanolamine (dihexadecanoyl, n-C16:0) => 1-Acyl-sn-glycero-3-phosphoethanolamine (n-C16:0) + H+ + Hexadecanoate (n-C16:0) | periplasm | - | - | -
Lysophospholipase L1 (2-acylglycerophosphoethanolamine, n-C16:0) (periplasm) | 1-Acyl-sn-glycero-3-phosphoethanolamine (n-C16:0) + H2O => Sn-Glycero-3-phosphoethanolamine + H+ + Hexadecanoate (n-C16:0) | periplasm | - | - | -
Phospholipase A2 (phosphatidylethanolamine, n-C18:1) (periplasm) | H2O + Phosphatidylethanolamine (dioctadec-11-enoyl, n-C18:1) => 1-Acyl-sn-glycero-3-phosphoethanolamine (n-C18:1) + H+ + Octadecenoate (n-C18:1) | periplasm | - | - | -
Lysophospholipase L1 (2-acylglycerophosphoethanolamine, n-C18:1) (periplasm) | 1-Acyl-sn-glycero-3-phosphoethanolamine (n-C18:1) + H2O => Sn-Glycero-3-phosphoethanolamine + H+ + Octadecenoate (n-C18:1) | periplasm | - | - | -
Diacylglycerol kinase (n-C14:1) | 1,2-Diacyl-sn-glycerol (ditetradec-7-enoyl, n-C14:1) + ATP => ADP + H+ + 1,2-ditetradec-7-enoyl-sn-glycerol 3-phosphate | cytosol | - | WP_045927724.1 | -
Phosphatidate phosphatase (n-C14:1) | H2O + 1,2-ditetradec-7-enoyl-sn-glycerol 3-phosphate => 1,2-Diacyl-sn-glycerol (ditetradec-7-enoyl, n-C14:1) + Phosphate | cytosol | - | - | -

Genes: WP_045927724.1, WP_045928365.1, WP_045928251.1, WP_045928064.1, WP_045927797.1, WP_045927921.1, WP_045928906.1